CS_bin_18_pep (JianfengLiu1/Biohydrogen_GEMs_iMeta): Mannan Metabolism
Organism: an organism or community that the file does not name
3 reactions and 1 gene.
The model file names no subsystems; reactions are grouped by the subsystem or pathway that their identifiers have in BiGG, VMH, KEGG or MetaCyc, so a group may be only a fragment of its pathway.

- H2O + Mannotetraose => D-Mannose + Mannotriose (beta-1,4) in the cytosol. Mannase, encoded by CS_bin_18_GM002345. MetaNetX MNXR101388.
- H2O + Mannotriose (beta-1,4) => D-Mannose + Mannobiose (beta-1,4) in the cytosol. Mannase, encoded by CS_bin_18_GM002345. MetaNetX MNXR101387.
- H2O + Mannobiose (beta-1,4) => 2 D-Mannose in the cytosol. Mannase, encoded by CS_bin_18_GM002345. MetaNetX MNXR101386.